One subsystem of 1080 (emmaatlls/git_repository_emma), a genome-scale metabolic model of an organism or community that the file does not name: 5 reactions and 3 genes.
The model file names no subsystems; reactions are grouped by the subsystem or pathway that their identifiers have in BiGG, VMH, KEGG or MetaCyc, so a group may be only a fragment of its pathway.

- CoA + 4 H+ + O-Succinylbenzoyl-CoA <-> Benzoyl-CoA + Succinyl-CoA in the cytosol. Benzoylsuccinyl-CoA thiolase, no gene assigned.
- Benzoate + 4 H+ + Succinyl-CoA <-> Benzoyl-CoA + Succinate in the cytosol. Succinyl:benzoate CoA transferase, no gene assigned.
- Benzyl alcohol + NAD+ <-> Benzaldehyde + H+ + NADH in the cytosol. Benzyl alcohol dehydrogenase (EC 1.1.1.1, 1.1.1.21, 1.1.1.90), encoded by NOCFIE_00032.
- Benzaldehyde + H2O + NAD+ <-> Benzoate + 2 H+ + NADH in the cytosol. Benzaldehyde dehydrogenase (EC 1.2.1.28, 1.2.1.29), encoded by NOCFIE_01435.
- 4-Hydroxybenzaldehyde + H2O + NAD+ <-> 4-Hydroxybenzoate + 2 H+ + NADH in the cytosol. 4-hydroxybenzaldehyde dehydrogenase (EC 1.2.1.28, 1.2.1.64), encoded by NOCFIE_01339 or NOCFIE_01435.

Subsystem: Aromatic Compound degradation